One subsystem of Cobra5gb1_test_2_1_04_06 (yanfenfu/model_5G), a genome-scale metabolic model of an organism or community that the file does not name: 3 reactions and 4 genes.

1. diaminobutyrate--2-oxoglutarate transaminase, EC 2.6.1.76
   L-glutamate + L-aspartate-semialdehyde → 2-oxoglutarate + L-2,4-diaminobutanoate  (cytoplasm)
   Genes: (METBU_RS0111725) or (METBU_RS0115760)

2. l-2,4-diaminobutyric acid acetyltransferase, EC 2.3.1.178
   acetyl-CoA + L-2,4-diaminobutanoate → H+ + CoA + N-acetyl-L-2,4-diaminobutanoate  (cytoplasm)
   Genes: METBU_RS0111730

3. l-ectoine synthase, EC 4.2.1.108
   N-acetyl-L-2,4-diaminobutanoate → H2O + Ectoine C6H12N2O2  (cytoplasm)
   Genes: METBU_RS0111720

Genes: METBU_RS0111720, METBU_RS0111730, METBU_RS0111725, METBU_RS0115760

Subsystem: ectoine biosynthesis